Phosphatidylethanolamine Biosynthesis PE(22:4(7Z,10Z,13Z,16Z)/18:3(9Z,12Z,15Z)) (SMP0015732, PW016604)

Organism: Homo sapiens
Category: Metabolite Pathway / Metabolic

Description
Phosphatidylethanolamines (PE) are a class of phospholipids that incorporate a phosphoric acid headgroup into a diacylglycerol backbone. They are the second most abundant phospholipid in eukaryotic cell membranes, and contrary to phosphatidylcholine, it is concentrated with phosphatidylserine in the cell membrane's inner leaflet. In Homo sapiens, there exist two phosphatidylethanolamine biosynthesis pathways. In the visualization, all enzymes that are dark green in colour are membrane-localized. The first pathway synthesizes phosphatidylethanolamine from ethanolamine via the Kennedy pathway. First, the cytosol-localized enzyme choline/ethanolamine kinase catalyzes the conversion of choline into phosphocholine. Second, choline-phosphate cytidylyltransferase, localized to the endoplasmic reticulum membrane, catalyzes the conversion of phosphocholine to CDP-choline. Last, choline/ethanolaminephosphotransferase catalyzes phosphatidylcholine biosynthesis from CDP-choline. It requires either magnesium or manganese ions as cofactors. Phosphatidylethanolamine is also synthesized from phosphatidylserine at the mitochondrial inner membrane by phosphatidylserine decarboxylase. Phosphatidylserine, itself, is synthesized using a base-exchange reaction with phosphatidylcholine. This reaction is catalyzed by phosphatidylserine synthase which is located in the endoplasmic reticulum membrane.

Reactions
1. Ethanolamine + Adenosine triphosphate => Adenosine diphosphate + Hydrogen Ion + O-Phosphoethanolamine; catalysed by Choline kinase alpha (CHKA); EC 2.7.1.82
2. Cytidine triphosphate + O-Phosphoethanolamine => CDP-Ethanolamine + Pyrophosphate; catalysed by Ethanolamine-phosphate cytidylyltransferase (PCYT2); EC 2.7.7.14
3. CDP-Ethanolamine + DG(22:4(7Z,10Z,13Z,16Z)/18:3(9Z,12Z,15Z)/0:0) => Cytidine monophosphate + PE(22:4(7Z,10Z,13Z,16Z)/18:3(9Z,12Z,15Z)); catalysed by Choline/ethanolaminephosphotransferase 1 (CEPT1)
4. PC(22:4(7Z,10Z,13Z,16Z)/18:3(9Z,12Z,15Z)) + L-Serine => Choline + PS(22:4(7Z,10Z,13Z,16Z)/18:3(9Z,12Z,15Z)); catalysed by Phosphatidylserine synthase 1 (PTDSS1); EC 2.7.8.-
5. PS(22:4(7Z,10Z,13Z,16Z)/18:3(9Z,12Z,15Z)) => Carbon dioxide + PE(22:4(7Z,10Z,13Z,16Z)/18:3(9Z,12Z,15Z)); catalysed by Phosphatidylserine decarboxylase proenzyme (PISD)

Linked pathways
Phosphatidylcholine Biosynthesis via PC(22:4(7Z,10Z,13Z,16Z)/18:3(9Z,12Z,15Z))

Proteins
Phosphatidylserine synthase 1 (PTDSS1, P48651); Phosphatidylserine decarboxylase proenzyme (PISD, Q9UG56); Ethanolamine-phosphate cytidylyltransferase (PCYT2, Q99447); Choline/ethanolaminephosphotransferase 1 (CEPT1, Q9Y6K0); Choline kinase alpha (CHKA, P35790)

Metabolites
Adenosine diphosphate; Adenosine triphosphate; CDP-Ethanolamine; Carbon dioxide; Choline; Cytidine monophosphate; Cytidine triphosphate; DG(22:4(7Z,10Z,13Z,16Z)/18:3(9Z,12Z,15Z)/0:0); Ethanolamine; Hydrogen Ion; L-Serine; O-Phosphoethanolamine; PC(22:4(7Z,10Z,13Z,16Z)/18:3(9Z,12Z,15Z)); PE(22:4(7Z,10Z,13Z,16Z)/18:3(9Z,12Z,15Z)); PS(22:4(7Z,10Z,13Z,16Z)/18:3(9Z,12Z,15Z)); Pyrophosphate

References
PMID 22791820, PMID 10893425, PMID 19915674, PMID 1618328, PMID 16554811, PMID 15489334, PMID 9083101, PMID 14702039